Pyrimidine catabolism in Escherichia coli ED1a
Subsystem of AGORA2 Escherichia coli ED1a, a genome-scale metabolic model of Escherichia coli ED1a, version 2.01. It holds 16 reactions and 20 genes.

1. ATP:2-deoxy-5-hydroxymethylcytidine-5-diphosphate phosphotransferase (2DOHMC5DPT)
   2-Deoxy-5-hydroxymethylcytidine-5-diphosphate + ATP <=> 2-Deoxy-5-hydroxymethylcytidine-5-triphosphate + ADP  (cytosol)
   Genes: WP_000963849.1

2. Cytosine Deaminase (CSND), EC 3.5.4.1
   cytosine + H2O + H+ => Ammonium + uracil  (cytosol)
   Genes: WP_000069181.1 or ECED1_RS01840

3. Pyrimidine-Nucleoside Phosphorylase (Uracil) (PYNP2r), EC 2.4.2.2, 2.4.2.3
   phosphate + Uridine <=> alpha-D-Ribose 1-phosphate + uracil  (cytosol)
   Genes: WP_000045178.1 or ECED1_RS22830

4. dCTP aminohydrolase (dUMP-forming) (DCTPAH)
   dCTP + 2 H2O => dUMP + Ammonium + Diphosphate  (cytosol)
   Genes: WP_000553553.1 or ECED1_RS13115

5. 5-Nucleotidase (dUMP) (NTD1), EC 3.1.3.5, 3.1.3.89
   dUMP + H2O => Deoxyuridine + phosphate  (cytosol)
   Genes: (ECED1_RS23420 or WP_000226887.1 or ECED1_RS02510) or ECED1_RS16195

6. Dihydropyrimidinase (5, 6-Dihydrouracil) (DHPM1), EC 3.5.2.2
   5,6-dihydrouracil + H2O => N-carbamoyl-beta-alaninate + H+  (cytosol)
   Genes: ECED1_RS24910

7. Dihydropyrimidinase (Dihydrothymine) (DHPM2), EC 3.5.2.2
   5,6-dihydrothymine + H2O => 3-Ureidoisobutyrate + H+  (cytosol)
   Genes: ECED1_RS24910

8. DUTP Diphosphatase (DUTPDP), EC 3.6.1.-, 3.6.1.23, 3.6.1.9
   dUTP + H2O => dUMP + H+ + Diphosphate  (cytosol)
   Genes: (ECED1_RS21765 or WP_000976066.1) or (WP_000892317.1 or WP_001305111.1 or ECED1_RS18800)

9. 5-Methylcytosine aminohydrolase (MCSNAH1r), EC 3.5.4.1
   5-Methylcytosine + H2O + H+ => Ammonium + Thymine  (cytosol)
   Genes: ECED1_RS01840 or WP_000069181.1

10. Thymidine Phosphorylase (TMDPP), EC 2.4.2.2, 2.4.2.4
   phosphate + Thymidine <=> 2-Deoxy-D-ribose 1-phosphate + Thymine  (cytosol)
   Genes: ECED1_RS26450 or WP_000477791.1

11. 5-Nucleotidase (UMP) (NTD2), EC 3.1.3.5
   H2O + UMP => phosphate + Uridine  (cytosol)
   Genes: WP_000226887.1 or ECED1_RS02510 or ECED1_RS23420

12. 5-Nucleotidase (dCMP) (NTD3), EC 3.1.3.5, 3.1.3.89
   dCMP + H2O => Deoxycytidine + phosphate  (cytosol)
   Genes: ECED1_RS23420 or WP_000226887.1 or ECED1_RS02510

13. Deoxycytidine Deaminase (DCYTD), EC 3.5.4.5
   Deoxycytidine + H2O + H+ => Deoxyuridine + Ammonium  (cytosol)
   Genes: (ECED1_RS13115 or WP_000553553.1) or ECED1_RS02730

14. 5-Nucleotidase (CMP) (NTD4), EC 3.1.3.5, 3.1.3.91
   CMP + H2O => Cytidine + phosphate  (cytosol)
   Genes: ECED1_RS23420 or ECED1_RS02510 or WP_000226887.1

15. Cytidine Deaminase (CYTD), EC 3.5.4.5
   Cytidine + H2O + H+ => Ammonium + Uridine  (cytosol)
   Genes: (ECED1_RS13115 or WP_000553553.1) or ECED1_RS02730

16. 5-Nucleotidase (dTMP) (NTD5), EC 3.1.3.35, 3.1.3.5, 3.1.3.89
   dTMP + H2O => phosphate + Thymidine  (cytosol)
   Genes: ECED1_RS02510 or WP_000226887.1 or ECED1_RS23420

Genes: WP_000963849.1, WP_000069181.1, ECED1_RS01840, ECED1_RS13115, WP_000553553.1, ECED1_RS02730, ECED1_RS24910, ECED1_RS21765, WP_000976066.1, WP_000892317.1, WP_001305111.1, ECED1_RS18800, ECED1_RS23420, WP_000226887.1, ECED1_RS02510, ECED1_RS16195, WP_000045178.1, ECED1_RS22830, ECED1_RS26450, WP_000477791.1